One subsystem of SRR9220417.asm1 (Gibbons-Lab/2021_microbiome_course_data), a genome-scale metabolic model of an organism or community that the file does not name: 6 reactions and 4 genes.
The model file names no subsystems; reactions are grouped by the subsystem or pathway that their identifiers have in BiGG, VMH, KEGG or MetaCyc, so a group may be only a fragment of its pathway.

- 4-aminobenzoate-glutamate [extracellular space] + H+ [extracellular space] → 4-aminobenzoate-glutamate [cytosol] + H+ [cytosol]. ABG4t2, encoded by k141_109_45.
- 2-Dehydro-3-deoxy-D-gluconate [extracellular space] + H+ [extracellular space] → 2-Dehydro-3-deoxy-D-gluconate [cytosol] + H+ [cytosol]. 2-dehydro-3-deoxy-D-gluconate transport via proton symport, reversible, encoded by k141_88_26.
- Beta D-Galactose [extracellular space] + H+ [extracellular space] → Beta D-Galactose [cytosol] + H+ [cytosol]. GALt2_3, no gene assigned.
- H+ [extracellular space] + Sodium [extracellular space] → H+ [cytosol] + Sodium [cytosol]. NAt6, encoded by k141_54_13.
- H+ [extracellular space] + D-Sorbitol [extracellular space] → H+ [cytosol] + D-Sorbitol [cytosol]. D sorbitol transport in via proton symport, no gene assigned.
- Uracil [extracellular space] + Xanthine [extracellular space] → Uracil [cytosol] + Xanthine [cytosol]. XANt3, encoded by k141_70_2.

Subsystem: Secondary transporters